L-cysteine degradation II in an organism or community that the file does not name
Subsystem of SGB_021 (petemeng/metagenomics-best-practices), a genome-scale metabolic model of an organism or community that the file does not name. It holds 7 reactions and 3 genes.

1. L-cystathionine cysteine-lyase (deaminating; 2-oxobutanoate-forming), EC 4.4.1.1
   H2O + Cystathionine => NH3 + 2-Oxobutyrate + L-Cysteine  (cytosol)
   Genes: SGB_021__k141_13579_8 or SGB_021__k141_13579_9 or SGB_021__k141_15625_8

2. L-Cysteine hydrogen-sulfide-lyase (deaminating; pyruvate-forming), EC 4.4.1.13
   H2O + L-Cysteine => H+ + Pyruvate + NH3 + H2S  (cytosol)
   Genes: SGB_021__k141_13579_8 or SGB_021__k141_13579_9 or SGB_021__k141_15625_8

3. L-Cystine L-Cysteine-lyase (deaminating), EC 4.4.1.13
   H2O + L-Cystine <=> Pyruvate + NH3 + Thiocysteine  (cytosol)
   Genes: SGB_021__k141_13579_8 or SGB_021__k141_13579_9 or SGB_021__k141_15625_8

4. Selenomethionine methanethiol-lyase (deaminating), EC 4.4.1.1
   H2O + Selenomethionine <=> NH3 + 2-Oxobutyrate + Methaneselenol  (cytosol)
   Genes: SGB_021__k141_13579_8 or SGB_021__k141_13579_9 or SGB_021__k141_15625_8

5. Selenocystathionine Lysteine-lyase (deaminating), EC 4.4.1.1
   H2O + Selenocystathionine <=> NH3 + 2-Oxobutyrate + Selenocysteine  (cytosol)
   Genes: SGB_021__k141_13579_8 or SGB_021__k141_13579_9 or SGB_021__k141_15625_8

6. 2-Aminobut-2-enoate aminohydrolase (spontaneous), EC 4.4.1.1
   H2O + 2-Aminobut-2-enoate => NH3 + 2-Oxobutyrate  (cytosol)
   Genes: SGB_021__k141_13579_8 or SGB_021__k141_13579_9 or SGB_021__k141_15625_8

7. 2-iminopropanoate deaminase, EC 3.5.99.10
   H2O + 2-iminiopropanoate => Pyruvate + NH3  (cytosol)

Genes: SGB_021__k141_13579_8, SGB_021__k141_13579_9, SGB_021__k141_15625_8